# Cardiolipin Biosynthesis CL(16:1(9Z)/18:1(9Z)/18:1(9Z)/18:1(11Z)) (SMP0093175, PW094196)

Organism: Rattus norvegicus
Category: Metabolic

## Summary
Cardiolipin (CL) is an important component of the inner mitochondrial membrane where it constitutes about 20% of the total lipid composition. It is essential for the optimal function of numerous enzymes that are involved in mitochondrial energy metabolism (Wikipedia). Cardiolipin biosynthesis occurs mainly in the mitochondria, but there also exists an alternative synthesis route for CDP-diacylglycerol that takes place in the endoplasmic reticulum. This second route may supplement this pathway. All membrane-localized enzymes are coloured dark green in the image. First, dihydroxyacetone phosphate (or glycerone phosphate) from glycolysis is used by the cytosolic enzyme glycerol-3-phosphate dehydrogenase [NAD(+)] to synthesize sn-glycerol 3-phosphate. Second, the mitochondrial outer membrane enzyme glycerol-3-phosphate acyltransferase esterifies an acyl-group to the sn-1 position of sn-glycerol 3-phosphate to form 1-acyl-sn-glycerol 3-phosphate (lysophosphatidic acid or LPA). Third, the enzyme 1-acyl-sn-glycerol-3-phosphate acyltransferase converts LPA into phosphatidic acid (PA or 1,2-diacyl-sn-glycerol 3-phosphate) by esterifying an acyl-group to the sn-2 position of the glycerol backbone. PA is then transferred to the inner mitochondrial membrane to continue cardiolipin synthesis. Fourth, magnesium-dependent phosphatidate cytidylyltransferase catalyzes the conversion of PA into CDP-diacylglycerol. Fifth, CDP-diacylglycerol--glycerol-3-phosphate 3-phosphatidyltransferase synthesizes phosphatidylglycerophosphate (PGP). Sixth, phosphatidylglycerophosphatase and protein-tyrosine phosphatase dephosphorylates PGP to form phosphatidylglycerol (PG). Last, cardiolipin synthase catalyzes the synthesis of cardiolipin by transferring a phosphatidyl group from a second CDP-diacylglycerol to PG. It requires a divalent metal cation cofactor.

## Reactions and transport
1. NADH + Dihydroxyacetone phosphate + Hydrogen Ion => NAD + Glycerol 3-phosphate; catalyst: Glycerol-3-phosphate dehydrogenase [NAD(+)], cytoplasmic (Gpd1l)
2. Palmitoleyl-CoA + Glycerol 3-phosphate => Coenzyme A + LPA(16:1(9Z)/0:0); catalyst: Glycerol-3-phosphate acyltransferase 2, mitochondrial (Gpat2)
3. LPA(16:1(9Z)/0:0) + Oleoyl-CoA => Coenzyme A + PA(16:1(9Z)/18:1(9Z)); catalyst: 1-acylglycerol-3-phosphate O-acyltransferase 1
4. Transport: PA(16:1(9Z)/18:1(9Z)) [Mitochondrial Outer Membrane] => PA(16:1(9Z)/18:1(9Z)) [Mitochondrial Inner Membrane]
5. PA(16:1(9Z)/18:1(9Z)) + Cytidine triphosphate => Pyrophosphate + CDP-DG(16:1(9Z)/18:1(9Z)); catalyst: Phosphatidate cytidylyltransferase (Cds2); EC 2.7.7.41
6. Glycerol 3-phosphate + CDP-DG(16:1(9Z)/18:1(9Z)) => Cytidine monophosphate + PGP(16:1(9Z)/18:1(9Z)); catalyst: CDP-diacylglycerol--glycerol-3-phosphate 3-phosphatidyltransferase (Pgs1); EC 2.7.8.5
7. Water + PGP(16:1(9Z)/18:1(9Z)) => PG(16:1(9Z)/18:1(9Z)) + Phosphate; catalyst: Phosphatidylglycerophosphatase and protein-tyrosine phosphatase 1 (Ptpmt1)
8. CDP-DG(18:1(9Z)/18:1(11Z)) + PG(16:1(9Z)/18:1(9Z)) => CL(16:1(9Z)/18:1(9Z)/18:1(9Z)/18:1(11Z)) + Cytidine monophosphate; catalyst: Cardiolipin synthase (CMP-forming) (Crls1)

## Linked pathways
Glycolysis via Dihydroxyacetone phosphate

## Proteins
Phosphatidate cytidylyltransferase (Cds2, G3V8W2); Phosphatidylglycerophosphatase and protein-tyrosine phosphatase 1 (Ptpmt1, G3V7B6); CDP-diacylglycerol--glycerol-3-phosphate 3-phosphatidyltransferase (Pgs1, D4A5W8); Cardiolipin synthase (CMP-forming) (Crls1, Q5U2V5); Glycerol-3-phosphate dehydrogenase [NAD(+)] (Gpd1l, D3ZAP9); Glycerol-3-phosphate acyltransferase 2, mitochondrial (Gpat2, D3ZI76); 1-acylglycerol-3-phosphate O-acyltransferase 1

## Metabolites
CDP-DG(16:1(9Z)/18:1(9Z)); CDP-DG(18:1(9Z)/18:1(11Z)); CL(16:1(9Z)/18:1(9Z)/18:1(9Z)/18:1(11Z)); Coenzyme A; Cytidine monophosphate; Cytidine triphosphate; Dihydroxyacetone phosphate; Glycerol 3-phosphate; Hydrogen Ion; LPA(16:1(9Z)/0:0); NAD; NADH; Oleoyl-CoA; PA(16:1(9Z)/18:1(9Z)); PG(16:1(9Z)/18:1(9Z)); PGP(16:1(9Z)/18:1(9Z)); Palmitoleyl-CoA; Phosphate; Pyrophosphate; Water